Thiamine metabolism in Singulisphaera acidiphila DSM 18658
Subsystem of KBase model GCF_000242455.2, a genome-scale metabolic model of Singulisphaera acidiphila DSM 18658. It holds 5 reactions and 6 genes.
The model file names no subsystems; reactions are grouped by the subsystem or pathway that their identifiers have in BiGG, VMH, KEGG or MetaCyc, so a group may be only a fragment of its pathway.

reaction | equation | compartment | EC | gene rule | PMID
rxn07295_c0: glycine oxidase | Glycine → 3 H+ + Iminoglycine | cytosol | 1.4.3.19 | SINAC_RS25545 and SINAC_RS35770 | -
rxn03909_c0: 1-Deoxy-D-xylulose-5-phosphate pyruvate-lyase (carboxylating) | Pyruvate + H+ + Glyceraldehyde3-phosphate → CO2 + 1-deoxy-D-xylulose5-phosphate | cytosol | 2.2.1.7 | SINAC_RS36500 | -
rxn03108_c0: ATP:4-amino-2-methyl-5-phosphomethylpyrimidine phosphotransferase | ATP + H+ + 4-Amino-5-phosphomethyl-2-methylpyrimidine → ADP + 4-Amino-2-methyl-5-diphosphomethylpyrimidine | cytosol | 2.7.4.7 | - | -
rxn02305_c0: 2-methyl-4-amino-5-hydroxymethylpyrimidine-diphosphate:4-methyl-5-(2-phosphoethyl)-thiazole 2-methyl-4-aminopyridine-5-methenyltransferase | 4-Methyl-5--2-phosphoethyl-thiazole + 4-Amino-2-methyl-5-diphosphomethylpyrimidine ⇌ PPi + Thiamine phosphate | cytosol | 2.5.1.3 | SINAC_RS38095 and SINAC_RS23505 | -
rxn00438_c0: ATP:thiamin-phosphate phosphotransferase | ATP + H+ + Thiamine phosphate ⇌ ADP + TPP | cytosol | 2.7.4.16 | SINAC_RS26265 | -

Genes: SINAC_RS38095, SINAC_RS23505, SINAC_RS25545, SINAC_RS35770, SINAC_RS36500, SINAC_RS26265